One subsystem of Path2Models BMID000000142641, a genome-scale metabolic model of Bifidobacterium longum subsp. infantis (strain ATCC 15697 / DSM 20088 / JCM 1222 / NCTC 11817 / S12): 20 reactions and 19 genes.
The model assigns no subsystems; reactions are grouped by the KEGG pathway of their KEGG reaction, so a group may be only a fragment of its pathway. Arrows are two-way because the pipeline did not curate directions.

- alpha-D-glucose 6-phosphate(2-) <=> alpha-D-glucose 1-phosphate(2-) in the intracellular. alpha-D-Glucose 1-phosphate 1,6-phosphomutase (EC 5.4.2.10, 5.4.2.2, 5.4.2.5, 5.4.2.6, 5.4.2.8), encoded by BLIJ_2260.
- H(+) + diphosphate(3-) + UDP-D-glucose(2-) <=> H(+) + UTP (3-) + alpha-D-glucose 1-phosphate(2-) in the intracellular. UTP:alpha-D-glucose-1-phosphate uridylyltransferase (EC 2.7.7.9), encoded by BLIJ_1196.
- alpha-D-galactose 1-phosphate(2-) + UDP-D-glucose(2-) <=> alpha-D-glucose 1-phosphate(2-) + UDP-alpha-D-galactose in the intracellular. UDP-glucose:alpha-D-galactose-1-phosphate uridylyltransferase (EC 2.7.7.12), encoded by BLIJ_2140 or BLIJ_2249.
- UDP-D-glucose(2-) <=> UDP-alpha-D-galactose in the intracellular. UDP-glucose 4-epimerase (EC 5.1.3.2), encoded by BLIJ_0541 or BLIJ_0631 or BLIJ_2248.
- H(+) + diphosphate(3-) + UDP-alpha-D-galactose <=> H(+) + UTP (3-) + alpha-D-galactose 1-phosphate(2-) in the intracellular. UTP:alpha-D-galactose-1-phosphate uridylyltransferase (EC 2.7.7.10), encoded by BLIJ_2140 or BLIJ_2249.
- H(+) + alpha-D-galactose 1-phosphate(2-) + ADP <=> ATP + D-galactopyranose in the intracellular. ATP:D-galactose 1-phosphotransferase (EC 2.7.1.6), encoded by BLIJ_2139.
- raffinose + D-galactopyranose <=> stachyose + H2O in the intracellular. R03634 (EC 3.2.1.22), encoded by BLIJ_2531.
- stachyose + H2O <=> beta-D-fructofuranose + manninotriose in the intracellular. Stachyose fructohydrolase (EC 3.2.1.26), encoded by BLIJ_0802.
- melibiose + D-galactopyranose <=> manninotriose + H2O in the intracellular. R05549 (EC 3.2.1.22), encoded by BLIJ_2531.
- sucrose + H2O <=> beta-D-fructofuranose + D-glucopyranose in the intracellular. sucrose glucohydrolase (EC 3.2.1.10, 3.2.1.20, 3.2.1.26, 3.2.1.48), encoded by BLIJ_0139 or BLIJ_2526.
- H2O + raffinose <=> melibiose + beta-D-fructofuranose in the intracellular. Raffinose fructohydrolase (EC 3.2.1.26), encoded by BLIJ_0802.
- melibiose + H2O <=> D-glucopyranose + D-galactopyranose in the intracellular. melibiose galactohydrolase (EC 3.2.1.20, 3.2.1.22), encoded by BLIJ_2531.
- H2O + raffinose <=> sucrose + D-galactopyranose in the intracellular. Raffinose galactohydrolase (EC 3.2.1.22), encoded by BLIJ_2531.
- H2O + 3-beta-D-galactosyl-sn-glycerol <=> alditol + D-galactopyranose in the intracellular. Galactosylglycerol galactohydrolase (EC 3.2.1.22), encoded by BLIJ_2531.
- H2O + Epimelibiose <=> D-mannopyranose + D-galactopyranose in the intracellular. Epimelibiose galactohydrolase (EC 3.2.1.22), encoded by BLIJ_2531.
- H2O + 1-O-β-D-glucopyranosyl-D-mannitol <=> D-glucitol + D-galactopyranose in the intracellular. Melibiitol galactohydrolase (EC 3.2.1.22), encoded by BLIJ_2531.
- H2O + alpha-D-galactosyl-(1->3)-1D-myo-inositol <=> myo-inositol + D-galactopyranose in the intracellular. 3-O-alpha-D-Galactosyl-1D-myo-inositol galactohydrolase (EC 3.2.1.22), encoded by BLIJ_2531.
- H2O + galactan <=> galactan + D-galactopyranose in the intracellular. Galactan galactohydrolase (EC 3.2.1.23), encoded by BLIJ_2092 or BLIJ_2200 or BLIJ_2487.
- H(+) + alpha-D-glucose 6-phosphate(2-) + ADP <=> ATP + alpha-D-glucose in the intracellular. ATP:alpha-D-glucose 6-phosphotransferase (EC 2.7.1.1, 2.7.1.2), encoded by BLIJ_0569 or BLIJ_0649 or BLIJ_2472 or BLIJ_0737.
- H2O + alpha-D-glucose 6-phosphate(2-) <=> phosphate + alpha-D-glucose in the intracellular. alpha-D-Glucose 6-phosphate phosphohydrolase (EC 3.1.3.9), encoded by BLIJ_0569 or BLIJ_0649 or BLIJ_0737 or BLIJ_2472.

Genes: BLIJ_2260, BLIJ_0569, BLIJ_0649, BLIJ_2472, BLIJ_0737, BLIJ_1196, BLIJ_2531, BLIJ_0802, BLIJ_0139, BLIJ_2526, BLIJ_0541, BLIJ_0631, BLIJ_2248, BLIJ_2140, BLIJ_2249, BLIJ_2139, BLIJ_2092, BLIJ_2200, BLIJ_2487

Subsystem: Galactose metabolism